One subsystem of Model Exported from COBRA Toolbox (emilpaulitz/PCM), a genome-scale metabolic model of an organism or community that the file does not name: 16 reactions and 52 genes.

- alpha-Ketoglutarate, 2-Oxoglutarate + Aspartate <=> Glutamate + Oxaloacetate in the chloroplast. L-Aspartate:2-oxoglutarate aminotransferase (EC 2.6.1.1), encoded by LOC112289009 or lcl_NC_037253.1_prot_XP_024389638.1_1410.
- Orthophosphate + Oxaloacetate + H+, proton => H2O, water + CO2, carbon dioxide + Phosphoenolpyruvate in the chloroplast. phosphate:oxaloacetate carboxy-lyase (adding phosphate;phosphoenolpyruvate-forming) (EC 4.1.1.31), encoded by LOC112289779. Imported from aragem model, gpr from Uniprot
- H2O, water + Fructose 1,6-bisphosphate => Orthophosphate + 2 H+, proton + D-Fructose 6-phosphate in the chloroplast. D-Fructose-1,6-bisphosphate 1-phosphohydrolase (EC 3.1.3.11), encoded by LOC112272655 or LOC112285065.
- NAD+ + Orthophosphate + Glyceraldehyde 3-phosphate <=> NADH + H+, proton + 3-Phospho-D-glyceroyl phosphate in the chloroplast. D-glyceraldehyde-3-phosphate:NAD+ oxidoreductase (phosphorylating) (EC 1.2.1.12, 1.2.1.59), encoded by LOC112283220 or LOC112283222.
- NADPH + H+, proton + 3-Phospho-D-glyceroyl phosphate => NADP+ + Orthophosphate + Glyceraldehyde 3-phosphate in the chloroplast. D-glyceraldehyde-3-phosphate:NADP+ oxidoreductase (phosphorylating) (EC 1.2.1.13, 1.2.1.59), encoded by ((lcl_NC_037253.1_prot_XP_024383301.1_939 or lcl_NC_037254.1_prot_XP_024365787.1_1904 or lcl_NC_037254.1_prot_XP_024368178.1_1897 or lcl_NC_037259.1_prot_XP_024380419.1_1099 or lcl_NC_037259.1_prot_XP_024380627.1_1100 or lcl_NC_037259.1_prot_XP_024380628.1_1101 or lcl_NC_037259.1_prot_XP_024380629.1_1102 or lcl_NC_037263.1_prot_XP_024388734.1_1078) and (lcl_NC_037253.1_prot_XP_024383301.1_939 or lcl_NC_037254.1_prot_XP_024365787.1_1904 or lcl_NC_037254.1_prot_XP_024368178.1_1897 or lcl_NC_037263.1_prot_XP_024388734.1_1078)) or ((lcl_NC_037253.1_prot_XP_024383301.1_939 or lcl_NC_037254.1_prot_XP_024365787.1_1904 or lcl_NC_037254.1_prot_XP_024368178.1_1897 or lcl_NC_037263.1_prot_XP_024388734.1_1078) and lcl_NC_037254.1_prot_XP_024365787.1_1904).
- Glyceraldehyde 3-phosphate <=> Dihydroxyacetone phosphate in the chloroplast. D-glyceraldehyde-3-phosphate aldose-ketose-isomerase (EC 5.3.1.1), encoded by LOC112283121 or LOC112288984 or LOC112293281.
- Fructose 1,6-bisphosphate <=> 4 H+, proton + Dihydroxyacetone phosphate + Glyceraldehyde 3-phosphate in the chloroplast. D-fructose-1,6-bisphosphate D-glyceraldehyde-3-phosphate-lyase (glycerone-phosphate-forming) (EC 4.1.2.13), encoded by LOC112274252 or LOC112279073 or LOC112283970 or LOC112283980 or lcl_NC_037254.1_prot_XP_024368943.1_1429 or lcl_NC_037270.1_prot_XP_024402545.1_1166 or lcl_NC_037273.1_prot_XP_024359341.1_620.
- D-Fructose 6-phosphate + Glyceraldehyde 3-phosphate <=> 2 H+, proton + Xylulose 5-phosphate + Erythrose 4-phosphate in the chloroplast. D-Fructose 6-phosphate:D-glyceraldehyde-3-phosphate glycolaldehyde transferase (EC 2.2.1.1), encoded by LOC112282252 or LOC112286925 or LOC112287251 or LOC112287496 or lcl_NC_037262.1_prot_XP_024385849.1_815.
- ThPP, Thiamine pyrophosphate + 2 H+, proton + Xylulose 5-phosphate <=> Glyceraldehyde 3-phosphate + alpha,beta-Dihydroxyethyl-TPP in the chloroplast. D-xylulose-5-phosphate:thiamin diphosphate glycolaldehydetransferase; (EC 2.2.1.1), encoded by LOC112282252 or LOC112286925 or LOC112287251 or LOC112287496 or lcl_NC_037262.1_prot_XP_024385849.1_815.
- ThPP, Thiamine pyrophosphate + 2 H+, proton + Sedoheptulose 7-phosphate <=> D-Ribose 5-phosphate + alpha,beta-Dihydroxyethyl-TPP in the chloroplast. D-sedoheptulose-7-phosphate:thiamin diphosphate glycolaldehydetransferase (EC 2.2.1.1), encoded by LOC112282252 or LOC112286925 or LOC112287251 or LOC112287496 or lcl_NC_037262.1_prot_XP_024385849.1_815.
- D-Ribose 5-phosphate <=> Ribulose 5-phosphate in the chloroplast. D-ribose-5-phosphate aldose-ketose-isomerase (EC 5.3.1.6), encoded by LOC112272703 or LOC112282999 or LOC112284693 or LOC112293051.
- Adenosine 5-triphosphate + Ribulose 5-phosphate => Adenosine 5-diphosphate + H+, proton + Ribulose 1,5-bisphosphate in the chloroplast. Ru5P kinase (EC 2.7.1.19), encoded by LOC112274401 or LOC112295397 or LOC112295939 or lcl_NC_037270.1_prot_XP_024402691.1_406 or lcl_NC_037271.1_prot_XP_024403758.1_821 or lcl_NC_037273.1_prot_XP_024359632.1_880. KEGG R01523.
- Adenosine 5-triphosphate + 3-Phosphoglycerate <=> Adenosine 5-diphosphate + 3-Phospho-D-glyceroyl phosphate in the chloroplast. ATP:3-phospho-D-glycerate 1-phosphotransferase (EC 2.7.2.3), encoded by LOC112281452 or LOC112289575 or LOC112290663 or LOC112290688.
- H2O, water + CO2, carbon dioxide + Ribulose 1,5-bisphosphate => 2 H+, proton + 2 3-Phosphoglycerate + rubisco carboxylation/oxygenation constraint in the chloroplast. RuBisCO (EC 4.1.1.39), encoded by (rbcL_GeneID:36487139_ribulose and At1g67090) or (rbcL_GeneID:36487139_ribulose and At5g38410) or (rbcL_GeneID:36487139_ribulose and At5g38420) or (rbcL_GeneID:36487139_ribulose and At5g38430). KEGG R00024.
- Sedoheptulose 1,7-bisphosphate <=> Dihydroxyacetone phosphate + Erythrose 4-phosphate in the chloroplast. sedoheptulose 1,7-bisphosphate D-glyceraldehyde-3-phosphate-lyase (EC 4.1.2.13), encoded by LOC112274252 or LOC112279073 or LOC112283970 or LOC112283980 or lcl_NC_037254.1_prot_XP_024368943.1_1429 or lcl_NC_037270.1_prot_XP_024402545.1_1166 or lcl_NC_037273.1_prot_XP_024359341.1_620.
- H2O, water + Sedoheptulose 1,7-bisphosphate => Orthophosphate + Sedoheptulose 7-phosphate in the chloroplast. Sedoheptulose 1,7-bisphosphate 1-phosphohydrolase (EC 3.1.3.11, 3.1.3.37), encoded by LOC112272655 or LOC112282587 or LOC112284004 or LOC112285065 or lcl_NC_037257.1_prot_XP_024376141.1_357.

Genes: LOC112289009, lcl_NC_037253.1_prot_XP_024389638.1_1410, LOC112272655, LOC112285065, LOC112283121, LOC112288984, LOC112293281, LOC112272703, LOC112282999, LOC112284693, LOC112293051, LOC112283220, LOC112283222, lcl_NC_037253.1_prot_XP_024383301.1_939, lcl_NC_037254.1_prot_XP_024365787.1_1904, lcl_NC_037254.1_prot_XP_024368178.1_1897, lcl_NC_037259.1_prot_XP_024380419.1_1099, lcl_NC_037259.1_prot_XP_024380627.1_1100, lcl_NC_037259.1_prot_XP_024380628.1_1101, lcl_NC_037259.1_prot_XP_024380629.1_1102, lcl_NC_037263.1_prot_XP_024388734.1_1078, LOC112282252, LOC112286925, LOC112287251, LOC112287496, lcl_NC_037262.1_prot_XP_024385849.1_815, LOC112274252, LOC112279073, LOC112283970, LOC112283980, lcl_NC_037254.1_prot_XP_024368943.1_1429, lcl_NC_037270.1_prot_XP_024402545.1_1166, lcl_NC_037273.1_prot_XP_024359341.1_620, LOC112281452, LOC112289575, LOC112290663, LOC112290688, LOC112282587, LOC112284004, lcl_NC_037257.1_prot_XP_024376141.1_357, rbcL_GeneID:36487139_ribulose, At1g67090, At5g38410, At5g38420, At5g38430, LOC112274401, LOC112295397, LOC112295939, lcl_NC_037270.1_prot_XP_024402691.1_406, lcl_NC_037271.1_prot_XP_024403758.1_821, lcl_NC_037273.1_prot_XP_024359632.1_880, LOC112289779

Subsystem: Calvin-Benson cycle